A KEGG organism pathway
Organism: Prodigiosinella confusarubida ATCC 39006 (Prokaryotes > Bacteria > Enterobacteria > Prodigiosinella) (part 9 of 10)
Derived from the reference map by orthology, which does not show that the pathway is active here.

## Further reactions
  L-Arginine <=> D-Arginine (R00567, EC 5.1.1.10). Catalysed by amino-acid racemase: CWC46_18430.
  D-Arginine <=> 5-Guanidino-2-oxopentanoate. D-Arginine + 2-Oxo acid <=> 5-Guanidino-2-oxopentanoate + D-Amino acid (R02924, EC 2.6.1.21). Catalysed by D-alanine transaminase: CWC46_09975.
  Indole <=> L-Tryptophan. L-Tryptophan + H2O <=> Indole + Pyruvate + Ammonia (R00673, EC 4.1.99.1). Catalysed by tryptophanase: tnaA (CWC46_06060).
  Indole <=> L-Tryptophan. L-Serine + Indole <=> L-Tryptophan + H2O (R00674, EC 4.2.1.20). Catalysed by tryptophan synthase alpha chain: CWC46_13865; tryptophan synthase beta chain: trpB.
  3-Dehydroshikimate <=> Shikimate. Shikimate + NAD+ <=> 3-Dehydroshikimate + NADH + H+ (R06847, EC 1.1.1.282). Catalysed by quinate/shikimate dehydrogenase: CWC46_11050.
  Pyridoxal phosphate <=> Pyridoxamine phosphate. Pyridoxamine phosphate + H2O + Oxygen <=> Pyridoxal phosphate + Ammonia + Hydrogen peroxide (R00277, EC 1.4.3.5). Catalysed by pyridoxamine 5'-phosphate oxidase: pdxH.
  Pyridoxamine phosphate <=> Pyridoxamine. ATP + Pyridoxamine <=> ADP + Pyridoxamine phosphate (R02493, EC 2.7.1.35). Catalysed by pyridoxine kinase: CWC46_12295.
  D-Gluconic acid <=> D-Glucono-1,5-lactone. D-Glucono-1,5-lactone + H2O <=> D-Gluconic acid (R01519, EC 3.1.1.17). Catalysed by gluconolactonase: CWC46_05695.
  D-Gluconic acid <=> 6-Phospho-D-gluconate. ATP + D-Gluconic acid <=> ADP + 6-Phospho-D-gluconate (R01737, EC 2.7.1.12). Catalysed by gluconokinase: idnK (CWC46_04040), idnK (CWC46_04190).
  2-Dehydro-3-deoxy-D-gluconate <=> (4S)-4,6-Dihydroxy-2,5-dioxohexanoate. 2-Dehydro-3-deoxy-D-gluconate + NAD+ <=> (4S)-4,6-Dihydroxy-2,5-dioxohexanoate + NADH + H+ (R01542, EC 1.1.1.127). Catalysed by 2-dehydro-3-deoxy-D-gluconate 5-dehydrogenase: kduD (CWC46_14580).
  O-Phospho-L-serine <=> L-Cysteine. O-Phospho-L-serine + Hydrogen sulfide <=> L-Cysteine + Orthophosphate (R07274, EC 2.5.1.47). Catalysed by cysteine synthase: CWC46_18920, cysK.
  Thiamine <=> Thiamin monophosphate. ATP + Thiamine <=> ADP + Thiamin monophosphate (R02134, EC 2.7.1.89). Catalysed by thiamine kinase: CWC46_11840.
  Thymine <=> Thymidine. Thymidine + Orthophosphate <=> Thymine + 2-Deoxy-D-ribose 1-phosphate (R01570, EC 2.4.2.2, 2.4.2.4). Catalysed by thymidine phosphorylase: deoA (CWC46_21920); purine/pyrimidine-nucleoside phosphorylase: CWC46_19175.
  dTTP <=> dTMP. dTTP + H2O <=> dTMP + Diphosphate (R11323, EC 3.6.1.9, 3.6.1.-). Catalysed by nucleoside triphosphate diphosphatase: CWC46_07255; nucleoside triphosphate pyrophosphatase: CWC46_00795.
  dTMP <=> Thymine. dTMP + H2O <=> Thymine + 2-Deoxy-D-ribose 1-phosphate (R12956, EC 3.2.2.10). Catalysed by pyrimidine/purine-5'-nucleotide nucleosidase: CWC46_19540.
  Thymidine <=> dTMP. dTMP + H2O <=> Thymidine + Orthophosphate (R01569, EC 3.1.3.5, 3.1.3.89). Catalysed by 5'-nucleotidase: CWC46_00135; 5'-deoxynucleotidase: CWC46_10430.
  7,8-Diaminononanoate <=> 8-Amino-7-(carboxyamino)nonanoate. 7,8-Diaminononanoate + CO2 <=> 8-Amino-7-(carboxyamino)nonanoate (R12933, EC 6.3.3.3). Catalysed by dethiobiotin synthetase: bioD, CWC46_13605.
  3-Hydroxypimeloyl-CoA <=> 3-Oxopimeloyl-CoA. 3-Hydroxypimeloyl-CoA + NAD+ <=> 3-Oxopimeloyl-CoA + NADH + H+ (R05305, EC 1.1.1.35). Catalysed by 3-hydroxyacyl-CoA dehydrogenase / enoyl-CoA hydratase / 3-hydroxybutyryl-CoA epimerase: CWC46_10205; 3-hydroxyacyl-CoA dehydrogenase / enoyl-CoA hydratase / 3-hydroxybutyryl-CoA epimerase / enoyl-CoA isomerase: CWC46_00965.
  3-Oxopimeloyl-CoA <=> Glutaryl-CoA. 3-Oxopimeloyl-CoA + CoA <=> Glutaryl-CoA + Acetyl-CoA (R05586, EC 2.3.1.16). Catalysed by acetyl-CoA acyltransferase: CWC46_00970, CWC46_10200.
  Biotin <=> Biotinyl-5'-AMP. ATP + Biotin <=> Diphosphate + Biotinyl-5'-AMP (R01074, EC 6.3.4.15). Catalysed by BirA family transcriptional regulator, biotin operon repressor / biotin---[acetyl-CoA-carboxylase] ligase: CWC46_02420.
  Biotinyl-5'-AMP <=> Holo-[carboxylase]. Biotinyl-5'-AMP + Apo-[carboxylase] <=> AMP + Holo-[carboxylase] (R05145, EC 6.3.4.15). Catalysed by BirA family transcriptional regulator, biotin operon repressor / biotin---[acetyl-CoA-carboxylase] ligase: CWC46_02420.
  (S)-Allantoin <=> (R)(-)-Allantoin (R03925, EC 5.1.99.3). Catalysed by allantoin racemase: CWC46_07530.
  Allantoate <=> (S)-Ureidoglycine. Allantoate + H2O <=> (S)-Ureidoglycine + Ammonia + CO2 (R02423, EC 3.5.3.9). Catalysed by allantoate deiminase: CWC46_07600.
  Urea <=> Urea-1-carboxylate. ATP + Urea + HCO3- <=> ADP + Orthophosphate + Urea-1-carboxylate (R00774, EC 6.3.4.6). Catalysed by urea/guanidine carboxylase: uca (CWC46_01450).
  Urea-1-carboxylate <=> CO2. Urea-1-carboxylate + H2O <=> 2 CO2 + 2 Ammonia (R00005, EC 3.5.1.54). Catalysed by allophanate hydrolase: atzF (CWC46_07505).
  HCO3- <=> CO2. HCO3- + H+ <=> CO2 + H2O (R10092, EC 4.2.1.1). Catalysed by carbonic anhydrase: CWC46_08590.
  (S)-Ureidoglycine <=> Glycine. (S)-Ureidoglycine + Glyoxylate <=> Glycine + Oxalureate (R10908, EC 2.6.1.112). Catalysed by (S)-ureidoglycine---glyoxylate transaminase: CWC46_07595.
  Maltose <=> D-Glucose. Maltose + H2O <=> 2 D-Glucose (R00028, EC 3.2.1.20). Catalysed by alpha-glucosidase: CWC46_11875.
  Maltose <=> D-Glucose. Amylose + n D-Glucose <=> n Maltose (R05196, EC 2.4.1.25). Catalysed by 4-alpha-glucanotransferase: CWC46_00690, CWC46_20555.
  S-Adenosyl-L-homocysteine <=> S-Inosyl-L-homocysteine. S-Adenosyl-L-homocysteine + H2O <=> S-Inosyl-L-homocysteine + Ammonia (R00193, EC 3.5.4.28). Catalysed by 5-methylthioadenosine/S-adenosylhomocysteine deaminase: CWC46_03880.
  Tetrahydrobiopterin <=> 7,8-Dihydrobiopterin. Tetrahydrobiopterin + NADP+ <=> 7,8-Dihydrobiopterin + NADPH + H+ (R11765, EC 1.5.1.3). Catalysed by dihydrofolate reductase: CWC46_05930.
  Naringenin <=> Naringenin 7-O-beta-D-glucoside. Naringenin 7-O-beta-D-glucoside + H2O <=> Naringenin + beta-D-Glucose (R13081, EC 3.2.1.21). Catalysed by beta-glucosidase: CWC46_11235, CWC46_16590.
  (S)-4-Hydroxymandelonitrile <=> Dhurrin. Dhurrin + H2O <=> (S)-4-Hydroxymandelonitrile + beta-D-Glucose (R10035, EC 3.2.1.21). Catalysed by beta-glucosidase: CWC46_11235, CWC46_16590.
  Reduced FMN <=> Prenylated FMNH2. Dimethylallyl phosphate + Reduced FMN <=> Prenylated FMNH2 + Orthophosphate (R11225, EC 2.5.1.129). Catalysed by flavin prenyltransferase: CWC46_10335, CWC46_20475.
  L-Ribulose 5-phosphate <=> L-Ribulose. ATP + L-Ribulose <=> ADP + L-Ribulose 5-phosphate (R02439, EC 2.7.1.16). Catalysed by L-ribulokinase: CWC46_13740.
  S-(Hydroxymethyl)glutathione <=> S-Formylglutathione. S-(Hydroxymethyl)glutathione + NAD+ <=> S-Formylglutathione + NADH + H+ (R06983, EC 1.1.1.284). Catalysed by S-(hydroxymethyl)glutathione dehydrogenase / alcohol dehydrogenase: CWC46_16060.
  S-Formylglutathione <=> Formate. S-Formylglutathione + H2O <=> Formate + Glutathione (R00527, EC 3.1.2.12). Catalysed by S-formylglutathione hydrolase: fghA (CWC46_16065).
  Molybdoenzyme molybdenum cofactor <=> Guanylyl molybdenum cofactor. Molybdoenzyme molybdenum cofactor + GTP <=> Guanylyl molybdenum cofactor + Diphosphate (R11581, EC 2.7.7.77). Catalysed by molybdenum cofactor guanylyltransferase: mobA (CWC46_02225).
  5-Oxoproline <=> L-Glutamate. ATP + 5-Oxoproline + 2 H2O <=> ADP + Orthophosphate + L-Glutamate (R00251, EC 3.5.2.9). Catalysed by 5-oxoprolinase (ATP-hydrolysing) subunit A: CWC46_16520, CWC46_18125; 5-oxoprolinase (ATP-hydrolysing) subunit B: CWC46_18135; 5-oxoprolinase (ATP-hydrolysing) subunit C: CWC46_18130.
  Propanoate <=> Propanoyl-CoA. ATP + Propanoate + CoA <=> AMP + Diphosphate + Propanoyl-CoA (R00925, EC 6.2.1.1). Catalysed by acetyl-CoA synthetase: acs.
  Propanoate <=> Propanoyl phosphate. ATP + Propanoate <=> ADP + Propanoyl phosphate (R01353, EC 2.7.2.1). Catalysed by acetate kinase: CWC46_10405.
  D-Tagatose 6-phosphate <=> D-Tagatose 1,6-bisphosphate. D-Tagatose 6-phosphate + ATP <=> D-Tagatose 1,6-bisphosphate + ADP (R03236, EC 2.7.1.11). Catalysed by 6-phosphofructokinase 1: pfkA; 6-phosphofructokinase 2: CWC46_17680.
  D-Tagatose 6-phosphate <=> D-Tagatose 1,6-bisphosphate. CTP + D-Tagatose 6-phosphate <=> CDP + D-Tagatose 1,6-bisphosphate (R03237, EC 2.7.1.11). Catalysed by 6-phosphofructokinase 1: pfkA; 6-phosphofructokinase 2: CWC46_17680.
  D-Tagatose 6-phosphate <=> D-Tagatose 1,6-bisphosphate. UTP + D-Tagatose 6-phosphate <=> UDP + D-Tagatose 1,6-bisphosphate (R03238, EC 2.7.1.11). Catalysed by 6-phosphofructokinase 1: pfkA; 6-phosphofructokinase 2: CWC46_17680.
  D-Tagatose 6-phosphate <=> D-Tagatose 1,6-bisphosphate. ITP + D-Tagatose 6-phosphate <=> IDP + D-Tagatose 1,6-bisphosphate (R03239, EC 2.7.1.11). Catalysed by 6-phosphofructokinase 1: pfkA; 6-phosphofructokinase 2: CWC46_17680.
  myo-Inositol 4-phosphate <=> myo-Inositol. myo-Inositol 4-phosphate + H2O <=> myo-Inositol + Orthophosphate (R01186, EC 3.1.3.25). Catalysed by myo-inositol-1(or 4)-monophosphatase: CWC46_09040, CWC46_09400, CWC46_13430.
  Glycerone <=> Glycerone phosphate. Phosphoenolpyruvate + Glycerone <=> Pyruvate + Glycerone phosphate (R01012, EC 2.7.1.121). Catalysed by phosphoenolpyruvate---glycerone phosphotransferase subunit DhaK: CWC46_01475; phosphoenolpyruvate---glycerone phosphotransferase subunit DhaL: CWC46_01480.
  Glycerone <=> Glycerol. Glycerol + NAD+ <=> Glycerone + NADH + H+ (R01034, EC 1.1.1.6). Catalysed by glycerol dehydrogenase: CWC46_08725.
  Agmatine <=> N-Carbamoylputrescine. Agmatine + H2O <=> N-Carbamoylputrescine + Ammonia (R01416, EC 3.5.3.12). Catalysed by agmatine deiminase: aguA (CWC46_03495).
  N-Carbamoylputrescine <=> Putrescine. N-Carbamoylputrescine + H2O <=> Putrescine + CO2 + Ammonia (R01152, EC 3.5.1.53). Catalysed by N-carbamoylputrescine amidase: aguB (CWC46_03490).
  4-Aminobutyraldehyde <=> 4-Aminobutanoate. 4-Aminobutyraldehyde + NADP+ + H2O <=> 4-Aminobutanoate + NADPH + H+ (R01986, EC 1.2.1.3). Catalysed by aldehyde dehydrogenase (NAD+): CWC46_09200, CWC46_17115, CWC46_22080.
  4-Aminobutyraldehyde <=> 4-Aminobutanoate. 4-Aminobutyraldehyde + NAD+ + H2O <=> 4-Aminobutanoate + NADH + H+ (R02549, EC 1.2.1.19, 1.2.1.3). Catalysed by aldehyde dehydrogenase (NAD+): CWC46_09200, CWC46_17115, CWC46_22080; aminobutyraldehyde dehydrogenase: patD, CWC46_21835, CWC46_21860.
  Putrescine <=> 4-Aminobutyraldehyde. Putrescine + 2-Oxoglutarate <=> 4-Aminobutyraldehyde + L-Glutamate (R01155, EC 2.6.1.82). Catalysed by putrescine aminotransferase: ygjG.
  3,4-Dihydroxymandelaldehyde <=> 3,4-Dihydroxyphenylethyleneglycol. 3,4-Dihydroxyphenylethyleneglycol + NAD+ <=> 3,4-Dihydroxymandelaldehyde + NADH + H+ (R04880, EC 1.1.1.1). Catalysed by S-(hydroxymethyl)glutathione dehydrogenase / alcohol dehydrogenase: CWC46_16060; acetaldehyde dehydrogenase / alcohol dehydrogenase: CWC46_13950; alcohol dehydrogenase: CWC46_16865.
  Creatinine <=> Creatine. Creatinine + H2O <=> Creatine (R01884, EC 3.5.2.10). Catalysed by creatinine amidohydrolase: CWC46_06735.
  Creatinine <=> N-Methylhydantoin. Creatinine + H2O <=> N-Methylhydantoin + Ammonia (R02922, EC 3.5.4.21). Catalysed by cytosine/creatinine deaminase: CWC46_06745, CWC46_06965.
  L-Glutamate 5-semialdehyde <=> L-Glutamate. L-Glutamate 5-semialdehyde + NAD+ + H2O <=> L-Glutamate + NADH + H+ (R00245, EC 1.2.1.88). Catalysed by RHH-type transcriptional regulator, proline utilization regulon repressor / proline dehydrogenase / delta 1-pyrroline-5-carboxylate dehydrogenase: putA.
  3'-Phosphoadenylyl sulfate <=> Adenylyl sulfate. 3'-Phosphoadenylyl sulfate + H2O <=> Adenylyl sulfate + Orthophosphate (R00508, EC 3.1.3.7). Catalysed by 3'(2'), 5'-bisphosphate nucleotidase: CWC46_07095.
  Parapyruvate <=> Pyruvate. Parapyruvate <=> 2 Pyruvate (R00008, EC 4.1.3.17). Catalysed by 4-hydroxy-4-methyl-2-oxoglutarate aldolase: ligK (CWC46_20450).
  D-Galactose <=> D-Tagatose (R13545, EC 5.3.1.4). Catalysed by L-arabinose isomerase: CWC46_13745.
  Raffinose <=> Sucrose. Raffinose + H2O <=> D-Galactose + Sucrose (R01103, EC 3.2.1.22). Catalysed by alpha-galactosidase: CWC46_17135.
  Raffinose <=> Melibiose. Raffinose + H2O <=> Melibiose + D-Fructose (R02410, EC 3.2.1.26). Catalysed by beta-fructofuranosidase: CWC46_05025.
  Melibiose <=> D-Glucose. Melibiose + H2O <=> D-Galactose + D-Glucose (R01101, EC 3.2.1.22). Catalysed by alpha-galactosidase: CWC46_17135.
  Stachyose <=> D-Gal alpha 1->6D-Gal alpha 1->6D-Glucose. Stachyose + H2O <=> D-Gal alpha 1->6D-Gal alpha 1->6D-Glucose + D-Fructose (R03635, EC 3.2.1.26). Catalysed by beta-fructofuranosidase: CWC46_05025.
  D-Gal alpha 1->6D-Gal alpha 1->6D-Glucose <=> D-Galactose. D-Gal alpha 1->6D-Gal alpha 1->6D-Glucose + H2O <=> D-Galactose + Melibiose (R05549, EC 3.2.1.22). Catalysed by alpha-galactosidase: CWC46_17135.
  Raffinose <=> Stachyose. Stachyose + H2O <=> Raffinose + D-Galactose (R03634, EC 3.2.1.22). Catalysed by alpha-galactosidase: CWC46_17135.
  sn-Glycerol 3-phosphate <=> Glycerone phosphate. sn-Glycerol 3-phosphate + NAD+ <=> Glycerone phosphate + NADH + H+ (R00842, EC 1.1.1.94). Catalysed by glycerol-3-phosphate dehydrogenase (NAD(P)+): CWC46_01885.
  sn-Glycerol 3-phosphate <=> Glycerone phosphate. sn-Glycerol 3-phosphate + NADP+ <=> Glycerone phosphate + NADPH + H+ (R00844, EC 1.1.1.94). Catalysed by glycerol-3-phosphate dehydrogenase (NAD(P)+): CWC46_01885.
  sn-Glycerol 3-phosphate <=> Glycerol. ATP + Glycerol <=> ADP + sn-Glycerol 3-phosphate (R00847, EC 2.7.1.30). Catalysed by glycerol kinase: glpK (CWC46_03525).
  sn-Glycerol 3-phosphate <=> Glycerone phosphate. sn-Glycerol 3-phosphate + FAD <=> Glycerone phosphate + FADH2 (R00848, EC 1.1.5.3). Catalysed by glycerol-3-phosphate dehydrogenase: CWC46_00755, CWC46_04160; glycerol-3-phosphate dehydrogenase subunit B: CWC46_04165; glycerol-3-phosphate dehydrogenase subunit C: glpC (CWC46_04170).
  sn-Glycerol 3-phosphate <=> 1-Acyl-sn-glycerol 3-phosphate. Acyl phosphate + sn-Glycerol 3-phosphate <=> 1-Acyl-sn-glycerol 3-phosphate + Orthophosphate (R12241, EC 2.3.1.275). Catalysed by acyl phosphate:glycerol-3-phosphate acyltransferase: CWC46_07140.
  1-Organyl-2-lyso-sn-glycero-3-phosphocholine <=> 1-Radyl-2-acyl-sn-glycero-3-phosphocholine. 1-Radyl-2-acyl-sn-glycero-3-phosphocholine + H2O <=> 1-Organyl-2-lyso-sn-glycero-3-phosphocholine + Carboxylate (R07387, EC 3.1.1.4). Catalysed by phospholipase A1/A2: CWC46_04130.
  1,2-Diacyl-sn-glycerol <=> Phosphatidate. ATP + 1,2-Diacyl-sn-glycerol <=> ADP + Phosphatidate (R02240, EC 2.7.1.107). Catalysed by diacylglycerol kinase (ATP): CWC46_22355.
  N-Acetyl-D-glucosamine 6-phosphate <=> D-Glucosamine 6-phosphate. N-Acetyl-D-glucosamine 6-phosphate + H2O <=> D-Glucosamine 6-phosphate + Acetate (R02059, EC 3.5.1.25). Catalysed by N-acetylglucosamine-6-phosphate deacetylase: CWC46_18245.
  N-Acetyl-D-glucosamine 6-phosphate <=> N-Acetylmuramic acid 6-phosphate. (R)-Lactate + N-Acetyl-D-glucosamine 6-phosphate <=> N-Acetylmuramic acid 6-phosphate + H2O (R08555, EC 4.2.1.126). Catalysed by N-acetylmuramic acid 6-phosphate etherase: murQ (CWC46_08950).
  1-Aminocyclopropane-1-carboxylate <=> 2-Oxobutanoate. 1-Aminocyclopropane-1-carboxylate + H2O <=> 2-Oxobutanoate + Ammonia (R00997, EC 3.5.99.7). Catalysed by 1-aminocyclopropane-1-carboxylate deaminase: CWC46_02765.
  Ethylene glycol <=> Glycolaldehyde. Ethylene glycol + NAD+ <=> Glycolaldehyde + NADH + H+ (R01781, EC 1.1.1.77). Catalysed by lactaldehyde reductase: CWC46_21815.
  Phytic acid <=> Inositol 1,2,3,5,6-pentakisphosphate. Phytic acid + H2O <=> Inositol 1,2,3,5,6-pentakisphosphate + Orthophosphate (R03372, EC 3.1.3.26). Catalysed by 4-phytase / acid phosphatase: CWC46_02070.
  Lactosylceramide <=> Globotriaosylceramide. H2O + Globotriaosylceramide <=> D-Galactose + Lactosylceramide (R05961, EC 3.2.1.22). Catalysed by alpha-galactosidase: CWC46_17135.
  Pectate <=> 4-(4-Deoxy-alpha-D-gluc-4-enuronosyl)-D-galacturonate. Pectate <=> 4-(4-Deoxy-alpha-D-gluc-4-enuronosyl)-D-galacturonate + Pectate (R02361, EC 4.2.2.2, 4.2.2.9). Catalysed by pectate lyase: CWC46_04330, CWC46_04335, CWC46_09000; pectate disaccharide-lyase: CWC46_14585; pectate disaccharide-lyase: CWC46_02560.
  4-(4-Deoxy-alpha-D-gluc-4-enuronosyl)-D-galacturonate <=> 5-Dehydro-4-deoxy-D-glucuronate. 4-(4-Deoxy-alpha-D-gluc-4-enuronosyl)-D-galacturonate <=> 2 5-Dehydro-4-deoxy-D-glucuronate (R04382, EC 4.2.2.6). Catalysed by oligogalacturonide lyase: CWC46_14690.
  5-Dehydro-4-deoxy-D-glucuronate <=> (4S)-4,6-Dihydroxy-2,5-dioxohexanoate (R04383, EC 5.3.1.17). Catalysed by 4-deoxy-L-threo-5-hexosulose-uronate ketol-isomerase: CWC46_14575.
  Digalacturonate <=> 4-Deoxy-L-threo-hex-4-enopyranuronate. Digalacturonate <=> 4-Deoxy-L-threo-hex-4-enopyranuronate + D-Galacturonate (R13198, EC 4.2.2.6). Catalysed by oligogalacturonide lyase: CWC46_14690.
  4-Deoxy-L-threo-hex-4-enopyranuronate <=> 5-Dehydro-4-deoxy-D-glucuronate (R13196, EC 4.2.99.25). Catalysed by unsaturated pyranuronate lyase: CWC46_14570.
  Ethanolamine <=> Acetaldehyde. Ethanolamine <=> Acetaldehyde + Ammonia (R00749, EC 4.3.1.7). Catalysed by ethanolamine ammonia-lyase large subunit: CWC46_10380; ethanolamine ammonia-lyase small subunit: CWC46_10385.
  CDP-diacylglycerol <=> Phosphatidylglycerophosphate. CDP-diacylglycerol + sn-Glycerol 3-phosphate <=> CMP + Phosphatidylglycerophosphate (R01801, EC 2.7.8.5). Catalysed by CDP-diacylglycerol---glycerol-3-phosphate 3-phosphatidyltransferase: CWC46_16780.
  Phosphatidylglycerophosphate <=> Phosphatidylglycerol. Phosphatidylglycerophosphate + H2O <=> Phosphatidylglycerol + Orthophosphate (R02029, EC 3.1.3.27). Catalysed by phosphatidylglycerophosphatase B: CWC46_12315.
  Cardiolipin <=> Phosphatidylglycerol. 2 Phosphatidylglycerol <=> Cardiolipin + Glycerol (R07390, EC 2.7.8.-). Catalysed by cardiolipin synthase A/B: cls (CWC46_13910), CWC46_16660.
  D-Glucose 6-phosphate <=> D-Glucose. ATP + D-Glucose <=> ADP + D-Glucose 6-phosphate (R00299, EC 2.7.1.2). Catalysed by glucokinase: CWC46_01620.
  D-Glucose 6-phosphate <=> D-Fructose 6-phosphate (R00771, EC 5.3.1.9). Catalysed by glucose-6-phosphate isomerase: CWC46_05615.
  D-Ornithine <=> 5-Amino-2-oxopentanoic acid. D-Ornithine + 2-Oxo acid <=> 5-Amino-2-oxopentanoic acid + D-Amino acid (R02459, EC 2.6.1.21). Catalysed by D-alanine transaminase: CWC46_09975.
  Glutathione <=> Cys-Gly. Glutathione + H2O <=> Cys-Gly + L-Glutamate (R00494, EC 3.4.19.13). Catalysed by gamma-glutamyltranspeptidase / glutathione hydrolase: ggt (CWC46_10800), CWC46_13200.
  Cys-Gly <=> Glycine + L-Cysteine. Cys-Gly + H2O <=> L-Cysteine + Glycine (R00899, EC 3.4.11.1, 3.4.11.2, 3.4.11.23, 3.4.13.-). Catalysed by leucyl aminopeptidase: CWC46_00160; aminopeptidase N: CWC46_12000; dipeptidase D: CWC46_07650; PepB aminopeptidase: CWC46_09090.
  Glutathione <=> (5-L-Glutamyl)-L-amino acid. Glutathione + L-Amino acid <=> Cys-Gly + (5-L-Glutamyl)-L-amino acid (R01262, EC 2.3.2.2). Catalysed by gamma-glutamyltranspeptidase / glutathione hydrolase: ggt, CWC46_13200.
  Glutathione <=> R-S-Glutathione. RX + Glutathione <=> Halide + R-S-Glutathione (R03522, EC 2.5.1.18). Catalysed by glutathione S-transferase: CWC46_12300, CWC46_16025, CWC46_16605.
  R-S-Glutathione <=> R-S-Cysteinylglycine. R-S-Glutathione + H2O <=> R-S-Cysteinylglycine + L-Glutamate (R03916, EC 2.3.2.2). Catalysed by gamma-glutamyltranspeptidase / glutathione hydrolase: ggt, CWC46_13200.
  R-S-Cysteinylglycine <=> S-Substituted L-cysteine. R-S-Cysteinylglycine + H2O <=> S-Substituted L-cysteine + Glycine (R04951, EC 3.4.11.1, 3.4.11.2, 3.4.11.23, 3.4.13.-). Catalysed by leucyl aminopeptidase: CWC46_00160; aminopeptidase N: CWC46_12000; dipeptidase D: CWC46_07650; PepB aminopeptidase: CWC46_09090.
  Glutathione disulfide <=> Glutathione. 2 Glutathione + NADP+ <=> Glutathione disulfide + NADPH + H+ (R00115, EC 1.8.1.7). Catalysed by glutathione reductase (NADPH): CWC46_01675.
  Glutathione <=> 5-Oxoproline + Cys-Gly. Glutathione <=> Cys-Gly + 5-Oxoproline (R11861, EC 4.3.2.7). Catalysed by glutathione-specific gamma-glutamylcyclotransferase: CWC46_12575.
  Glutathione disulfide <=> Glutathione. Hydrogen peroxide + 2 Glutathione <=> Glutathione disulfide + 2 H2O (R00274, EC 1.11.1.9). Catalysed by glutathione peroxidase: CWC46_11930, CWC46_16820.
  (R)-Malate <=> Pyruvate. (R)-Malate + NAD+ <=> Pyruvate + CO2 + NADH + H+ (R00215, EC 1.1.1.83). Catalysed by tartrate dehydrogenase/decarboxylase / D-malate dehydrogenase: CWC46_20815.
  4-Carboxy-4-hydroxy-2-oxoadipate <=> Oxaloacetate. 4-Carboxy-4-hydroxy-2-oxoadipate <=> Oxaloacetate + Pyruvate (R00350, EC 4.1.3.17). Catalysed by 4-hydroxy-4-methyl-2-oxoglutarate aldolase: ligK.
  4-Hydroxy-2-oxoglutarate <=> Glyoxylate. 4-Hydroxy-2-oxoglutarate <=> Pyruvate + Glyoxylate (R00470, EC 4.1.3.42). Catalysed by 2-dehydro-3-deoxyphosphogluconate aldolase / (4S)-4-hydroxy-2-oxoglutarate aldolase: CWC46_15195.
  L-Asparagine <=> L-Aspartate. L-Asparagine + H2O <=> L-Aspartate + Ammonia (R00485, EC 3.5.1.1). Catalysed by L-asparaginase: CWC46_14025, CWC46_19225; L-asparaginase / beta-aspartyl-peptidase: CWC46_01695.
  L-Asparagine <=> L-Aspartate. ATP + L-Aspartate + L-Glutamine + H2O <=> AMP + Diphosphate + L-Asparagine + L-Glutamate (R00578, EC 6.3.5.4). Catalysed by asparagine synthase (glutamine-hydrolysing): asnB (CWC46_18255).
  ITP <=> IDP. ITP + H2O <=> IDP + Orthophosphate (R00719, EC 3.6.1.73). Catalysed by inosine/xanthosine triphosphatase: yjjX (CWC46_05765).
  ITP <=> IMP. ITP + H2O <=> IMP + Diphosphate (R00720, EC 3.6.1.66). Catalysed by XTP/dITP diphosphohydrolase: rdgB; nucleoside triphosphate diphosphatase: CWC46_07255.
  ITP <=> IDP. ATP + IDP <=> ADP + ITP (R00722, EC 2.7.4.6). Catalysed by nucleoside-diphosphate kinase: CWC46_09105.
  Ethanol <=> Acetaldehyde. Ethanol + NAD+ <=> Acetaldehyde + NADH + H+ (R00754, EC 1.1.1.1). Catalysed by S-(hydroxymethyl)glutathione dehydrogenase / alcohol dehydrogenase: CWC46_16060; acetaldehyde dehydrogenase / alcohol dehydrogenase: CWC46_13950; alcohol dehydrogenase: CWC46_16865.
  D-Ribose <=> D-Ribose 5-phosphate. ATP + D-Ribose <=> ADP + D-Ribose 5-phosphate (R01051, EC 2.7.1.15). Catalysed by ribokinase: CWC46_00710, CWC46_01455, CWC46_02455.
  ADP-ribose <=> D-Ribose 5-phosphate. ADP-ribose + H2O <=> AMP + D-Ribose 5-phosphate (R01054, EC 3.6.1.13, 3.6.1.-). Catalysed by ADP-ribose diphosphatase: CWC46_00300; ADP compounds hydrolase: CWC46_00615.
  Butanal <=> Butanoyl-CoA. Butanal + CoA + NAD+ <=> Butanoyl-CoA + NADH + H+ (R01172, EC 1.2.1.10). Catalysed by acetaldehyde dehydrogenase / alcohol dehydrogenase: CWC46_13950; acetaldehyde dehydrogenase: CWC46_17375.
  O-Acetyl-L-homoserine <=> L-Homocysteine. O-Acetyl-L-homoserine + Hydrogen sulfide <=> L-Homocysteine + Acetate (R01287, EC 2.5.1.49). Catalysed by O-acetylhomoserine (thiol)-lyase: CWC46_10120.
  2-Oxosuccinamate <=> Oxaloacetate. 2-Oxosuccinamate + H2O <=> Oxaloacetate + Ammonia (R00348, EC 3.5.1.3). Catalysed by omega-amidase: CWC46_07605.
  Phenyllactate <=> Phenylpyruvate. Phenyllactate + NAD+ <=> Phenylpyruvate + NADH + H+ (R01370, EC 1.1.1.237). Catalysed by hydroxycarboxylate dehydrogenase B: CWC46_11825.
  Phenyllactate <=> Phenylpyruvate. Phenyllactate + NADP+ <=> Phenylpyruvate + NADPH + H+ (R01371, EC 1.1.1.237). Catalysed by hydroxycarboxylate dehydrogenase B: CWC46_11825.
  Acyl-[acyl-carrier protein] <=> trans-2,3-Dehydroacyl-[acyl-carrier protein]. Acyl-[acyl-carrier protein] + NADP+ <=> trans-2,3-Dehydroacyl-[acyl-carrier protein] + NADPH + H+ (R01404, EC 1.3.1.10). Catalysed by enoyl-[acyl-carrier protein] reductase I: CWC46_12370.
  5-Methylcytosine <=> Thymine. 5-Methylcytosine + H2O <=> Thymine + Ammonia (R01411, EC 3.5.4.1). Catalysed by cytosine/creatinine deaminase: CWC46_06745, CWC46_06965.
  D-Xylonate <=> 2-Dehydro-3-deoxy-D-xylonate. D-Xylonate <=> 2-Dehydro-3-deoxy-D-xylonate + H2O (R02429, EC 4.2.1.82). Catalysed by xylonate dehydratase: CWC46_06395.
  2-Dehydro-3-deoxy-D-xylonate <=> Pyruvate. 2-Dehydro-3-deoxy-D-xylonate <=> Pyruvate + Glycolaldehyde (R01782, EC 4.1.2.28). Catalysed by 2-dehydro-3-deoxy-D-pentonate aldolase: CWC46_06390.
  D-Xylose <=> D-Xylulose (R01432, EC 5.3.1.5). Catalysed by xylose isomerase: xylA.
  Cob(I)alamin <=> Cobamide coenzyme. ATP + Cob(I)alamin <=> Triphosphate + Cobamide coenzyme (R01492, EC 2.5.1.17). Catalysed by cob(I)alamin adenosyltransferase: cobO.
  Deoxycytidine <=> dCMP. dCMP + H2O <=> Deoxycytidine + Orthophosphate (R01664, EC 3.1.3.5, 3.1.3.89). Catalysed by 5'-nucleotidase: CWC46_00135; 5'-deoxynucleotidase: CWC46_10430.
  Butanoic acid <=> Butanoyl-CoA. Butanoyl-CoA + Acetate <=> Butanoic acid + Acetyl-CoA (R01179, EC 2.8.3.8). Catalysed by acetate CoA/acetoacetate CoA-transferase alpha subunit: CWC46_18495; acetate CoA/acetoacetate CoA-transferase beta subunit: CWC46_18500; acetate CoA-transferase: CWC46_11065.
  Pyridoxal <=> Pyridoxamine. Pyridoxamine + H2O + Oxygen <=> Pyridoxal + Ammonia + Hydrogen peroxide (R01710, EC 1.4.3.5). Catalysed by pyridoxamine 5'-phosphate oxidase: pdxH.
  Pyridoxal <=> Pyridoxine. Pyridoxine + Oxygen <=> Pyridoxal + Hydrogen peroxide (R01711, EC 1.4.3.5). Catalysed by pyridoxamine 5'-phosphate oxidase: pdxH.
  (R)-S-Lactoylglutathione <=> (R)-Lactate. (R)-S-Lactoylglutathione + H2O <=> Glutathione + (R)-Lactate (R01736, EC 3.1.2.6). Catalysed by hydroxyacylglutathione hydrolase: gloB (CWC46_08505), CWC46_11970.
  2-Keto-D-gluconic acid <=> D-Gluconic acid. D-Gluconic acid + NADP+ <=> 2-Keto-D-gluconic acid + NADPH + H+ (R01739, EC 1.1.1.215). Catalysed by glyoxylate/hydroxypyruvate/2-ketogluconate reductase: CWC46_01525.
  O-Acetyl-L-homoserine <=> L-Homoserine. Acetyl-CoA + L-Homoserine <=> CoA + O-Acetyl-L-homoserine (R01776, EC 2.3.1.31). Catalysed by homoserine O-succinyltransferase/O-acetyltransferase: CWC46_04935.
  Quinate <=> 3-Dehydroquinate. Quinate + NAD+ <=> 3-Dehydroquinate + NADH + H+ (R01872, EC 1.1.1.282). Catalysed by quinate/shikimate dehydrogenase: CWC46_11050.
  D-Glucosamine <=> D-Glucosamine 6-phosphate. ATP + D-Glucosamine <=> ADP + D-Glucosamine 6-phosphate (R01961, EC 2.7.1.8). Catalysed by glucosamine kinase: CWC46_08765.
  O-Acetyl-L-homoserine <=> L-Homocysteine. O-Acetyl-L-homoserine + Thiosulfate + Thioredoxin + H+ <=> L-Homocysteine + Sulfite + Thioredoxin disulfide + Acetate (R02026). Catalysed by cystathionine gamma-synthase: CWC46_03585; O-acetylhomoserine (thiol)-lyase: CWC46_10120.
  Imidazole-4-acetaldehyde <=> Imidazole-4-acetate. Imidazole-4-acetaldehyde + NAD+ + H2O <=> Imidazole-4-acetate + NADH + H+ (R04065, EC 1.2.1.3). Catalysed by aldehyde dehydrogenase (NAD+): CWC46_09200, CWC46_17115, CWC46_22080.
  Mannitol <=> D-Mannitol 1-phosphate. D-Mannitol 1-phosphate + H2O <=> Mannitol + Orthophosphate (R02167, EC 3.1.3.22). Catalysed by mannitol-1-/sugar-/sorbitol-6-phosphatase: CWC46_03975, CWC46_10420; mannitol-1-/sugar-/sorbitol-6-/2-deoxyglucose-6-phosphatase: CWC46_14565.
  D-Mannitol 1-phosphate <=> D-Fructose 6-phosphate. D-Mannitol 1-phosphate + NAD+ <=> D-Fructose 6-phosphate + NADH + H+ (R00758, EC 1.1.1.17). Catalysed by mannitol-1-phosphate 5-dehydrogenase: CWC46_01410.
  Propane-1,2-diol <=> (S)-Lactaldehyde. Propane-1,2-diol + NAD+ <=> (S)-Lactaldehyde + NADH + H+ (R02257, EC 1.1.1.77). Catalysed by lactaldehyde reductase: CWC46_21815.
  (S)-Lactaldehyde <=> Methylglyoxal. (S)-Lactaldehyde + NAD+ <=> Methylglyoxal + NADH + H+ (R10715, EC 1.1.1.6). Catalysed by glycerol dehydrogenase: CWC46_08725.
  Arachidonate <=> Phosphatidylcholine. Phosphatidylcholine + H2O <=> 1-Acyl-sn-glycero-3-phosphocholine + Arachidonate (R01317, EC 3.1.1.4). Catalysed by phospholipase A1/A2: CWC46_04130.

This pathway is Metabolic pathways - Prodigiosinella confusarubida ATCC 39006.
KEGG pathway serq01100
